Pathway: Metabolic pathways - Acinonyx jubatus (cheetah) (part 2 of 14)
KEGG pathway aju01100
Organism: Acinonyx jubatus (cheetah) (Eukaryotes > Animals > Mammals > Carnivora)
Projected from a reference pathway through KEGG orthologs, so not all of it need apply to this organism.

N-glycan precursor biosynthesis (module M00055, complete in this genome)
9) (GlcNAc)2 (Man)6 (PP-Dol)1 <=> (GlcNAc)2 (Man)7 (PP-Dol)1. Dolichyl phosphate D-mannose + G10595 <=> Dolichyl phosphate + G10596 (R06259, EC 2.4.1.259). Catalysed by alpha-1,2-mannosyltransferase: ALG9 (106984106).
10) (GlcNAc)2 (Man)7 (PP-Dol)1 <=> (GlcNAc)2 (Man)8 (PP-Dol)1. Dolichyl phosphate D-mannose + G10596 <=> Dolichyl phosphate + G10597 (R06260, EC 2.4.1.260). Catalysed by alpha-1,6-mannosyltransferase: ALG12 (106987628).
11) (GlcNAc)2 (Man)8 (PP-Dol)1 <=> (GlcNAc)2 (Man)9 (PP-Dol)1. Dolichyl phosphate D-mannose + G10597 <=> Dolichyl phosphate + G00007 (R06261, EC 2.4.1.261). Catalysed by alpha-1,2-mannosyltransferase: ALG9.
12) From the substrate of step 1: Dolichyl phosphate <=> Dolichyl beta-D-glucosyl phosphate. UDP-glucose + Dolichyl phosphate <=> UDP + Dolichyl beta-D-glucosyl phosphate (R01005, EC 2.4.1.117). Catalysed by dolichyl-phosphate beta-glucosyltransferase: ALG5 (106973819).
13) Dolichyl beta-D-glucosyl phosphate + (GlcNAc)2 (Man)9 (PP-Dol)1 <=> (Glc)1 (GlcNAc)2 (Man)9 (PP-Dol)1. Dolichyl D-glucosyl phosphate + G00007 <=> Dolichyl phosphate + G10598 (R06262, EC 2.4.1.267). Catalysed by alpha-1,3-glucosyltransferase: ALG6 (106980782).
14) (Glc)1 (GlcNAc)2 (Man)9 (PP-Dol)1 <=> (Glc)2 (GlcNAc)2 (Man)9 (PP-Dol)1. Dolichyl D-glucosyl phosphate + G10598 <=> Dolichyl phosphate + G10599 (R06263, EC 2.4.1.265). Catalysed by alpha-1,3-glucosyltransferase: ALG8 (106980813).
15) (Glc)2 (GlcNAc)2 (Man)9 (PP-Dol)1 <=> (Glc)3 (GlcNAc)2 (Man)9 (PP-Dol)1. Dolichyl D-glucosyl phosphate + G10599 <=> Dolichyl phosphate + G00008 (R06264, EC 2.4.1.256). Catalysed by alpha-1,2-glucosyltransferase: ALG10 (106977425).

Citrate cycle (TCA cycle, Krebs cycle) (module M00009, complete in this genome)
1) Acetyl-CoA + Oxaloacetate <=> Citrate. Citrate + CoA <=> Acetyl-CoA + H2O + Oxaloacetate (R00351, EC 2.3.3.1). Catalysed by citrate synthase: CS (106986879).
2) Citrate <=> Isocitrate. Citrate <=> cis-Aconitate + H2O (R01325, EC 4.2.1.3). Catalysed by aconitate hydratase: ACO1 (106976082), ACO2 (106979901). Then: Isocitrate <=> cis-Aconitate + H2O (R01900, EC 4.2.1.3). Catalysed by aconitate hydratase: ACO1, ACO2. Alternatively: Citrate <=> Isocitrate (R01324, EC 4.2.1.3). Catalysed by aconitate hydratase: ACO1, ACO2.
3) Isocitrate <=> 2-Oxoglutarate. Isocitrate + NADP+ <=> Oxalosuccinate + NADPH + H+ (R01899, EC 1.1.1.42). Catalysed by isocitrate dehydrogenase: IDH2 (106965877), IDH1 (106967093). Then: Oxalosuccinate <=> 2-Oxoglutarate + CO2 (R00268, EC 1.1.1.42). Catalysed by isocitrate dehydrogenase: IDH2, IDH1. Alternatively: Isocitrate + NADP+ <=> 2-Oxoglutarate + CO2 + NADPH + H+ (R00267, EC 1.1.1.42). Catalysed by isocitrate dehydrogenase: IDH2, IDH1. Alternatively: Isocitrate + NAD+ <=> 2-Oxoglutarate + CO2 + NADH + H+ (R00709, EC 1.1.1.41). Catalysed by isocitrate dehydrogenase (NAD+): 106978422, IDH3B (106980169), IDH3A (106988469), IDH3G (106989688).
4) 2-Oxoglutarate + Enzyme N6-(lipoyl)lysine => [Dihydrolipoyllysine-residue succinyltransferase] S-succinyldihydrolipoyllysine. 2-Oxoglutarate + Thiamin diphosphate <=> 3-Carboxy-1-hydroxypropyl-ThPP + CO2 (R00621, EC 1.2.4.2). Catalysed by 2-oxoglutarate dehydrogenase E1 component: OGDH (106968203), OGDHL (106989511). Then: 3-Carboxy-1-hydroxypropyl-ThPP + Enzyme N6-(lipoyl)lysine <=> [Dihydrolipoyllysine-residue succinyltransferase] S-succinyldihydrolipoyllysine + Thiamin diphosphate (R03316, EC 1.2.4.2). Catalysed by 2-oxoglutarate dehydrogenase E1 component: OGDH, OGDHL. Alternatively: 2-Oxoglutarate + Enzyme N6-(lipoyl)lysine <=> [Dihydrolipoyllysine-residue succinyltransferase] S-succinyldihydrolipoyllysine + CO2 (R01700, EC 1.2.4.2). Catalysed by 2-oxoglutarate dehydrogenase E1 component: OGDH, OGDHL.
5) [Dihydrolipoyllysine-residue succinyltransferase] S-succinyldihydrolipoyllysine => Succinyl-CoA + Enzyme N6-(dihydrolipoyl)lysine. Succinyl-CoA + Enzyme N6-(dihydrolipoyl)lysine <=> CoA + [Dihydrolipoyllysine-residue succinyltransferase] S-succinyldihydrolipoyllysine (R02570, EC 2.3.1.61). Catalysed by 2-oxoglutarate dehydrogenase E2 component (dihydrolipoamide succinyltransferase): DLST (106974359).
6) Enzyme N6-(dihydrolipoyl)lysine <=> Enzyme N6-(lipoyl)lysine. Enzyme N6-(dihydrolipoyl)lysine + NAD+ <=> Enzyme N6-(lipoyl)lysine + NADH + H+ (R07618, EC 1.8.1.4). Catalysed by dihydrolipoyl dehydrogenase: DLD (106980658).
7) Succinyl-CoA <=> Succinate. GTP + Succinate + CoA <=> GDP + Orthophosphate + Succinyl-CoA (R00432, EC 6.2.1.4). Catalysed by succinyl-CoA synthetase alpha subunit: SUCLG1 (106978190); succinyl-CoA synthetase beta subunit: SUCLA2 (106972001), SUCLG2 (106975126). Alternatively: ITP + Succinate + CoA <=> IDP + Orthophosphate + Succinyl-CoA (R00727, EC 6.2.1.4). Catalysed by succinyl-CoA synthetase alpha subunit: SUCLG1; succinyl-CoA synthetase beta subunit: SUCLA2, SUCLG2.
8) Succinate <=> Fumarate. Quinone + Succinate <=> Hydroquinone + Fumarate (R02164, EC 1.3.5.1). Catalysed by succinate dehydrogenase (ubiquinone) flavoprotein subunit: SDHA (106988566); succinate dehydrogenase (ubiquinone) iron-sulfur subunit: SDHB (106975612); succinate dehydrogenase (ubiquinone) cytochrome b560 subunit: SDHC (106978541); succinate dehydrogenase (ubiquinone) membrane anchor subunit: SDHD (106984276).
9) Fumarate <=> (S)-Malate. (S)-Malate <=> Fumarate + H2O (R01082, EC 4.2.1.2). Catalysed by fumarate hydratase, class II: FH (106975565).
10) (S)-Malate <=> Oxaloacetate. (S)-Malate + NAD+ <=> Oxaloacetate + NADH + H+ (R00342, EC 1.1.1.37). Catalysed by malate dehydrogenase: MDH1 (106973479); malate dehydrogenase: MDH2 (106980706).

Pentose phosphate pathway (Pentose phosphate cycle) (module M00004, complete in this genome)
1) beta-D-Glucose 6-phosphate <=> D-Glucono-1,5-lactone 6-phosphate. beta-D-Glucose 6-phosphate + NADP+ <=> D-Glucono-1,5-lactone 6-phosphate + NADPH + H+ (R02736, EC 1.1.1.363, 1.1.1.49). Catalysed by glucose-6-phosphate 1-dehydrogenase: G6PD (106988816); hexose-6-phosphate dehydrogenase: H6PD (106984893). Alternatively: beta-D-Glucose 6-phosphate + NAD+ <=> D-Glucono-1,5-lactone 6-phosphate + NADH + H+ (R10907, EC 1.1.1.363). Catalysed by glucose-6-phosphate 1-dehydrogenase: G6PD.
2) D-Glucono-1,5-lactone 6-phosphate <=> 6-Phospho-D-gluconate. D-Glucono-1,5-lactone 6-phosphate + H2O <=> 6-Phospho-D-gluconate (R02035, EC 3.1.1.31). Catalysed by 6-phosphogluconolactonase: PGLS (106969162); hexose-6-phosphate dehydrogenase: H6PD.
3) 6-Phospho-D-gluconate <=> D-Ribulose 5-phosphate. 6-Phospho-D-gluconate + NADP+ <=> D-Ribulose 5-phosphate + CO2 + NADPH + H+ (R01528, EC 1.1.1.44). Catalysed by 6-phosphogluconate dehydrogenase: PGD (106984920). Alternatively: 6-Phospho-D-gluconate + NAD+ <=> D-Ribulose 5-phosphate + CO2 + NADH + H+ (R10221, EC 1.1.1.343). Catalysed by 6-phosphogluconate dehydrogenase: PGD.
4) D-Ribulose 5-phosphate <=> D-Xylulose 5-phosphate (R01529, EC 5.1.3.1). Catalysed by ribulose-phosphate 3-epimerase: RPE (106976305).
5) From the product of step 3: D-Ribulose 5-phosphate <=> D-Ribose 5-phosphate. D-Ribose 5-phosphate <=> D-Ribulose 5-phosphate (R01056, EC 5.3.1.6). Catalysed by ribose 5-phosphate isomerase A: RPIA (106978145).
6) D-Ribose 5-phosphate + D-Xylulose 5-phosphate <=> Sedoheptulose 7-phosphate + D-Glyceraldehyde 3-phosphate. Sedoheptulose 7-phosphate + D-Glyceraldehyde 3-phosphate <=> D-Ribose 5-phosphate + D-Xylulose 5-phosphate (R01641, EC 2.2.1.1). Catalysed by transketolase: TKTL2 (106967458), TKT (106987040), TKTL1 (106989709).
7) Sedoheptulose 7-phosphate + D-Glyceraldehyde 3-phosphate <=> D-Erythrose 4-phosphate + D-Fructose 6-phosphate (R08575, EC 2.2.1.2). Catalysed by transaldolase: TALDO1 (106988899).
8) D-Erythrose 4-phosphate + D-Xylulose 5-phosphate <=> D-Fructose 6-phosphate + D-Glyceraldehyde 3-phosphate. D-Fructose 6-phosphate + D-Glyceraldehyde 3-phosphate <=> D-Erythrose 4-phosphate + D-Xylulose 5-phosphate (R01067, EC 2.2.1.1). Catalysed by transketolase: TKTL2, TKT, TKTL1.
9) D-Fructose 6-phosphate <=> alpha-D-Glucose 6-phosphate. alpha-D-Glucose 6-phosphate <=> D-Fructose 6-phosphate (R13199, EC 5.3.1.9). Catalysed by glucose-6-phosphate isomerase: GPI (106975782).
10) alpha-D-Glucose 6-phosphate <=> beta-D-Glucose 6-phosphate (R02739, EC 5.3.1.9). Catalysed by glucose-6-phosphate isomerase: GPI.

Glycolysis (Embden-Meyerhof pathway), glucose => pyruvate (module M00001, complete in this genome)
1) alpha-D-Glucose <=> alpha-D-Glucose 6-phosphate. ATP + alpha-D-Glucose <=> ADP + alpha-D-Glucose 6-phosphate (R01786, EC 2.7.1.1, 2.7.1.2). Catalysed by hexokinase: HKDC1 (106967150), HK1 (106967151), HK2 (106972962), HK3 (106975401); glucokinase: GCK (106968236). Alternatively: alpha-D-Glucose + ADP <=> alpha-D-Glucose 6-phosphate + AMP (R09085, EC 2.7.1.147). Catalysed by ADP-dependent glucokinase: ADPGK (106974196).
2) alpha-D-Glucose 6-phosphate <=> D-Fructose 6-phosphate. Reaction R13199 (GPI), as in step 9 of module M00004.
3) D-Fructose 6-phosphate <=> D-Fructose 1,6-bisphosphate. ATP + D-Fructose 6-phosphate <=> ADP + D-Fructose 1,6-bisphosphate (R00756, EC 2.7.1.11). Catalysed by 6-phosphofructokinase 1: PFKM (106969302), PFKP (106977731), PFKL (106985660).
4) D-Fructose 1,6-bisphosphate <=> Glycerone phosphate + D-Glyceraldehyde 3-phosphate (R01068, EC 4.1.2.13). Catalysed by fructose-bisphosphate aldolase, class I: ALDOA (106966352), ALDOB (106972073), ALDOC (106983244).
5) Glycerone phosphate <=> D-Glyceraldehyde 3-phosphate. D-Glyceraldehyde 3-phosphate <=> Glycerone phosphate (R01015, EC 5.3.1.1). Catalysed by triosephosphate isomerase (TIM): TPI1 (106965348).
6) D-Glyceraldehyde 3-phosphate <=> 3-Phospho-D-glyceroyl phosphate. D-Glyceraldehyde 3-phosphate + Orthophosphate + NAD+ <=> 3-Phospho-D-glyceroyl phosphate + NADH + H+ (R01061, EC 1.2.1.12). Catalysed by glyceraldehyde 3-phosphate dehydrogenase (phosphorylating): GAPDH (106965447), 106974111, 106974545; glyceraldehyde-3-phosphate dehydrogenase (phosphorylating), spermatogenic: GAPDHS (106974750).
7) 3-Phospho-D-glyceroyl phosphate <=> 3-Phospho-D-glycerate. ATP + 3-Phospho-D-glycerate <=> ADP + 3-Phospho-D-glyceroyl phosphate (R01512, EC 2.7.2.3). Catalysed by phosphoglycerate kinase: PGK2 (106981614), PGK1 (106986091).
8) 3-Phospho-D-glycerate <=> 2-Phospho-D-glycerate. 2-Phospho-D-glycerate <=> 3-Phospho-D-glycerate (R01518, EC 5.4.2.11). Catalysed by 2,3-bisphosphoglycerate-dependent phosphoglycerate mutase: PGAM1 (106966927), PGAM2 (106968208); bisphosphoglycerate/phosphoglycerate mutase: BPGM (106975708).
9) 2-Phospho-D-glycerate <=> Phosphoenolpyruvate. 2-Phospho-D-glycerate <=> Phosphoenolpyruvate + H2O (R00658, EC 4.2.1.11). Catalysed by enolase 1/2/3: ENO2 (106965440), ENO3 (106972473), ENO1 (106982197); enolase 4: ENO4 (106974140).
10) Phosphoenolpyruvate <=> Pyruvate. ATP + Pyruvate <=> ADP + Phosphoenolpyruvate (R00200, EC 2.7.1.40). Catalysed by pyruvate kinase: PKM (128310931); pyruvate kinase isozymes R/L: PKLR (106981518).

O-glycan biosynthesis, mannose type (core M3) (module M00872, complete in this genome)
1) Dolichyl phosphate D-mannose + [Protein]-L-serine <=> (Man)1 (Ser/Thr)1. Dolichyl phosphate D-mannose + [Protein]-L-serine <=> Dolichyl phosphate + G13027 (R07620, EC 2.4.1.109). Catalysed by dolichyl-phosphate-mannose-protein mannosyltransferase: POMT2 (106974345), POMT1 (106985332).
2) (Man)1 (Ser/Thr)1 <=> (GlcNAc)1 (Man)1 (Ser/Thr)1. UDP-N-acetyl-D-glucosamine + G13027 <=> UDP + G13087 (R11407, EC 2.4.1.312). Catalysed by protein O-mannose beta-1,4-N-acetylglucosaminyltransferase: POMGNT2 (106966685).
3) (GlcNAc)1 (Man)1 (Ser/Thr)1 <=> O-mannose core M3. G13087 + UDP-N-acetyl-D-galactosamine <=> O-mannose core M3 + UDP (R12292, EC 2.4.1.313). Catalysed by beta-1,3-N-acetylgalactosaminyltransferase 2: B3GALNT2 (106982543).
4) O-mannose core M3 <=> Phospho-core M3. O-mannose core M3 + ATP <=> Phospho-core M3 + ADP (R12293, EC 2.7.1.183). Catalysed by glycoprotein-mannosyl O6-kinase: POMK (106990023).
5) New starting compound: CTP + D-Ribitol 5-phosphate <=> CDP-ribitol. CTP + D-Ribitol 5-phosphate <=> Diphosphate + CDP-ribitol (R02921, EC 2.7.7.40). Catalysed by D-ribitol-5-phosphate cytidylyltransferase: CRPPA (106984142).
6) CDP-ribitol + Phospho-core M3 <=> (GalNAc)1 (GlcNAc)1 (Man)1 (Rib-ol)1 (P)2 (Ser/Thr)1. Phospho-core M3 + CDP-ribitol <=> G13093 + CMP (R12294, EC 2.7.8.-). Catalysed by fukutin: FKTN (106979367).
7) (GalNAc)1 (GlcNAc)1 (Man)1 (Rib-ol)1 (P)2 (Ser/Thr)1 <=> (GalNAc)1 (GlcNAc)1 (Man)1 (Rib-ol)2 (P)3 (Ser/Thr)1. G13093 + CDP-ribitol <=> G13094 + CMP (R12295, EC 2.7.8.-). Catalysed by fukutin-related protein: FKRP (106973633).
8) (GalNAc)1 (GlcNAc)1 (Man)1 (Rib-ol)2 (P)3 (Ser/Thr)1 <=> (GalNAc)1 (GlcNAc)1 (Man)1 (Rib-ol)2 (Xyl)1 (P)3 (Ser/Thr)1. UDP-D-xylose + G13094 <=> UDP + G13095 (R12244, EC 2.4.2.61). Catalysed by alpha-dystroglycan beta1,4-xylosyltransferase: RXYLT1 (106981335).
9) (GalNAc)1 (GlcNAc)1 (Man)1 (Rib-ol)2 (Xyl)1 (P)3 (Ser/Thr)1 <=> (GalNAc)1 (GlcA)1 (GlcNAc)1 (Man)1 (Rib-ol)2 (Xyl)1 (P)3 (Ser/Thr)1. G13095 + UDP-D-glucuronate <=> G13096 + UDP (R12296, EC 2.4.1.-). Catalysed by beta-1,4-glucuronyltransferase 1: B4GAT1 (106971119).
10) (GalNAc)1 (GlcA)1 (GlcNAc)1 (Man)1 (Rib-ol)2 (Xyl)1 (P)3 (Ser/Thr)1 <=> (GalNAc)1 (GlcA)1 (GlcNAc)1 (Man)1 (Rib-ol)2 (Xyl)2 (P)3 (Ser/Thr)1. G13096 + UDP-D-xylose <=> G13097 + UDP (R12297, EC 2.4.2.-). Catalysed by glycosyltransferase-like protein LARGE: LARGE1 (106971889), LARGE2 (106978071).
11) (GalNAc)1 (GlcA)1 (GlcNAc)1 (Man)1 (Rib-ol)2 (Xyl)2 (P)3 (Ser/Thr)1 <=> (GalNAc)1 (GlcA)2 (GlcNAc)1 (Man)1 (Rib-ol)2 (Xyl)2 (P)3 (Ser/Thr)1. G13097 + UDP-D-glucuronate <=> G13098 + UDP (R12298, EC 2.4.1.-). Catalysed by glycosyltransferase-like protein LARGE: LARGE1, LARGE2.

De novo purine biosynthesis, PRPP + glutamine => IMP (module M00048, complete in this genome)
1) 5-Phospho-alpha-D-ribose 1-diphosphate + L-Glutamine <=> 5-Phosphoribosylamine. 5-Phosphoribosylamine + Diphosphate + L-Glutamate <=> L-Glutamine + 5-Phospho-alpha-D-ribose 1-diphosphate + H2O (R01072, EC 2.4.2.14). Catalysed by amidophosphoribosyltransferase: PPAT (106971667).
2) 5-Phosphoribosylamine <=> 5'-Phosphoribosylglycinamide. ATP + 5-Phosphoribosylamine + Glycine <=> ADP + Orthophosphate + 5'-Phosphoribosylglycinamide (R04144, EC 6.3.4.13). Catalysed by phosphoribosylamine--glycine ligase / phosphoribosylglycinamide formyltransferase / phosphoribosylformylglycinamidine cyclo-ligase: GART (106966453).
3) 5'-Phosphoribosylglycinamide <=> 5'-Phosphoribosyl-N-formylglycinamide. 10-Formyltetrahydrofolate + 5'-Phosphoribosylglycinamide <=> Tetrahydrofolate + 5'-Phosphoribosyl-N-formylglycinamide (R04325, EC 2.1.2.2). Catalysed by phosphoribosylamine--glycine ligase / phosphoribosylglycinamide formyltransferase / phosphoribosylformylglycinamidine cyclo-ligase: GART.
4) 5'-Phosphoribosyl-N-formylglycinamide <=> 2-(Formamido)-N1-(5'-phosphoribosyl)acetamidine. ATP + 5'-Phosphoribosyl-N-formylglycinamide + L-Glutamine + H2O <=> ADP + Orthophosphate + 2-(Formamido)-N1-(5'-phosphoribosyl)acetamidine + L-Glutamate (R04463, EC 6.3.5.3). Catalysed by phosphoribosylformylglycinamidine synthase: PFAS (106972453).
5) 2-(Formamido)-N1-(5'-phosphoribosyl)acetamidine <=> Aminoimidazole ribotide. ATP + 2-(Formamido)-N1-(5'-phosphoribosyl)acetamidine <=> ADP + Orthophosphate + Aminoimidazole ribotide (R04208, EC 6.3.3.1). Catalysed by phosphoribosylamine--glycine ligase / phosphoribosylglycinamide formyltransferase / phosphoribosylformylglycinamidine cyclo-ligase: GART.
6) Aminoimidazole ribotide <=> 5-Carboxyamino-1-(5-phospho-D-ribosyl)imidazole. Reaction R07404. No gene is listed for this step.
7) 5-Carboxyamino-1-(5-phospho-D-ribosyl)imidazole <=> 1-(5-Phospho-D-ribosyl)-5-amino-4-imidazolecarboxylate. Reaction R07405. No gene is listed for this step.
- Alternative to steps 6-7: Aminoimidazole ribotide <=> 1-(5-Phospho-D-ribosyl)-5-amino-4-imidazolecarboxylate. 1-(5-Phospho-D-ribosyl)-5-amino-4-imidazolecarboxylate <=> Aminoimidazole ribotide + CO2 (R04209, EC 4.1.1.21). Catalysed by phosphoribosylaminoimidazole carboxylase / phosphoribosylaminoimidazole-succinocarboxamide synthase: PAICS (106971666).
8) 1-(5-Phospho-D-ribosyl)-5-amino-4-imidazolecarboxylate <=> 1-(5'-Phosphoribosyl)-5-amino-4-(N-succinocarboxamide)-imidazole. ATP + 1-(5-Phospho-D-ribosyl)-5-amino-4-imidazolecarboxylate + L-Aspartate <=> ADP + Orthophosphate + 1-(5'-Phosphoribosyl)-5-amino-4-(N-succinocarboxamide)-imidazole (R04591, EC 6.3.2.6). Catalysed by phosphoribosylaminoimidazole carboxylase / phosphoribosylaminoimidazole-succinocarboxamide synthase: PAICS.
9) 1-(5'-Phosphoribosyl)-5-amino-4-(N-succinocarboxamide)-imidazole <=> 1-(5'-Phosphoribosyl)-5-amino-4-imidazolecarboxamide. 1-(5'-Phosphoribosyl)-5-amino-4-(N-succinocarboxamide)-imidazole <=> Fumarate + 1-(5'-Phosphoribosyl)-5-amino-4-imidazolecarboxamide (R04559, EC 4.3.2.2). Catalysed by adenylosuccinate lyase: ADSL (106979928).
10) 1-(5'-Phosphoribosyl)-5-amino-4-imidazolecarboxamide <=> 1-(5'-Phosphoribosyl)-5-formamido-4-imidazolecarboxamide. 10-Formyltetrahydrofolate + 1-(5'-Phosphoribosyl)-5-amino-4-imidazolecarboxamide <=> Tetrahydrofolate + 1-(5'-Phosphoribosyl)-5-formamido-4-imidazolecarboxamide (R04560, EC 2.1.2.3). Catalysed by phosphoribosylaminoimidazolecarboxamide formyltransferase / IMP cyclohydrolase: ATIC (106970128).
11) 1-(5'-Phosphoribosyl)-5-formamido-4-imidazolecarboxamide <=> IMP. IMP + H2O <=> 1-(5'-Phosphoribosyl)-5-formamido-4-imidazolecarboxamide (R01127, EC 3.5.4.10). Catalysed by phosphoribosylaminoimidazolecarboxamide formyltransferase / IMP cyclohydrolase: ATIC.

Lysine degradation, lysine => saccharopine => acetoacetyl-CoA (module M00032, complete in this genome)
1) L-Lysine <=> N6-(L-1,3-Dicarboxypropyl)-L-lysine. N6-(L-1,3-Dicarboxypropyl)-L-lysine + NADP+ + H2O <=> L-Lysine + 2-Oxoglutarate + NADPH + H+ (R00716, EC 1.5.1.8). Catalysed by alpha-aminoadipic semialdehyde synthase: AASS (106970654).
2) N6-(L-1,3-Dicarboxypropyl)-L-lysine <=> L-2-Aminoadipate 6-semialdehyde. N6-(L-1,3-Dicarboxypropyl)-L-lysine + NAD+ + H2O <=> L-Glutamate + L-2-Aminoadipate 6-semialdehyde + NADH + H+ (R02313, EC 1.5.1.9). Catalysed by alpha-aminoadipic semialdehyde synthase: AASS.
3) L-2-Aminoadipate 6-semialdehyde <=> L-2-Aminoadipate. L-2-Aminoadipate 6-semialdehyde + NAD+ + H2O <=> L-2-Aminoadipate + NADH + H+ (R03102, EC 1.2.1.31). Catalysed by aldehyde dehydrogenase family 7 member A1: ALDH7A1 (106970741). Alternatively: L-2-Aminoadipate 6-semialdehyde + NADP+ + H2O <=> L-2-Aminoadipate + NADPH + H+ (R03103, EC 1.2.1.31). Catalysed by aldehyde dehydrogenase family 7 member A1: ALDH7A1.
4) L-2-Aminoadipate <=> 2-Oxoadipate. L-2-Aminoadipate + 2-Oxoglutarate <=> 2-Oxoadipate + L-Glutamate (R01939, EC 2.6.1.39). Catalysed by kynurenine/2-aminoadipate aminotransferase: AADAT (106985264).
5) 2-Oxoadipate + Enzyme N6-(lipoyl)lysine => [Dihydrolipoyllysine-residue succinyltransferase] S-glutaryldihydrolipoyllysine. 2-Oxoadipate + Enzyme N6-(lipoyl)lysine <=> [Dihydrolipoyllysine-residue succinyltransferase] S-glutaryldihydrolipoyllysine + CO2 (R01940, EC 1.2.4.-). Catalysed by 2-oxoadipate dehydrogenase E1 component: DHTKD1 (106971004). Alternatively: 2-Oxoadipate + Thiamin diphosphate <=> 4-Carboxy-1-hydroxybutyryl-ThPP + CO2 (R13166, EC 1.2.4.-). Catalysed by 2-oxoadipate dehydrogenase E1 component: DHTKD1. Then: 4-Carboxy-1-hydroxybutyryl-ThPP + Enzyme N6-(lipoyl)lysine <=> [Dihydrolipoyllysine-residue succinyltransferase] S-glutaryldihydrolipoyllysine + Thiamin diphosphate (R13167, EC 1.2.4.-). Catalysed by 2-oxoadipate dehydrogenase E1 component: DHTKD1.
6) [Dihydrolipoyllysine-residue succinyltransferase] S-glutaryldihydrolipoyllysine => Glutaryl-CoA. Glutaryl-CoA + Enzyme N6-(dihydrolipoyl)lysine <=> CoA + [Dihydrolipoyllysine-residue succinyltransferase] S-glutaryldihydrolipoyllysine (R02571, EC 2.3.1.61). Catalysed by 2-oxoglutarate dehydrogenase E2 component (dihydrolipoamide succinyltransferase): DLST.
- Alternative to steps 5-6: 2-Oxoadipate <=> Glutaryl-CoA. 2-Oxoadipate + CoA + NAD+ <=> Glutaryl-CoA + CO2 + NADH + H+ (R01933, EC 1.2.1.-). Catalysed by dihydrolipoyl dehydrogenase: DLD; 2-oxoglutarate dehydrogenase E2 component (dihydrolipoamide succinyltransferase): DLST; 2-oxoadipate dehydrogenase E1 component: DHTKD1.
7) New starting compound: Enzyme N6-(dihydrolipoyl)lysine <=> Enzyme N6-(lipoyl)lysine. Reaction R07618 (DLD), as in step 6 of module M00009.
8) From the product of step 6: Glutaryl-CoA <=> Crotonoyl-CoA. Glutaryl-CoA + Electron-transferring flavoprotein <=> Crotonoyl-CoA + Reduced electron-transferring flavoprotein + CO2 (R02488, EC 1.3.8.6). Catalysed by glutaryl-CoA dehydrogenase: GCDH (106985606).
9) Crotonoyl-CoA <=> (S)-3-Hydroxybutanoyl-CoA. Reaction R03026 (ECHS1, EHHADH, HADHA), as in step 26 of module M00087.
10) (S)-3-Hydroxybutanoyl-CoA <=> Acetoacetyl-CoA. Reaction R01975 (HADH, EHHADH), as in step 27 of module M00087.

Methionine salvage pathway (module M00034, complete in this genome)
1) L-Methionine <=> S-Adenosyl-L-methionine. Orthophosphate + Diphosphate + S-Adenosyl-L-methionine <=> ATP + L-Methionine + H2O (R00177, EC 2.5.1.6). Catalysed by S-adenosylmethionine synthetase: MAT1A (106969705), MAT2B (106970385), MAT2A (106978218).
2) S-Adenosyl-L-methionine <=> S-Adenosylmethioninamine. S-Adenosyl-L-methionine + H+ <=> S-Adenosylmethioninamine + CO2 (R00178, EC 4.1.1.50). Catalysed by S-adenosylmethionine decarboxylase: AMD1 (106968900).
3) S-Adenosylmethioninamine <=> 5'-Methylthioadenosine. S-Adenosylmethioninamine + Putrescine <=> 5'-Methylthioadenosine + Spermidine (R01920, EC 2.5.1.16). Catalysed by spermidine synthase: SRM (106984904).
4) 5'-Methylthioadenosine <=> 5-Methylthio-D-ribose. Reaction R01401. No gene is listed for this step.
5) 5-Methylthio-D-ribose <=> S-Methyl-5-thio-D-ribose 1-phosphate. Reaction R04143. No gene is listed for this step.
- Alternative to steps 4-5: 5'-Methylthioadenosine <=> S-Methyl-5-thio-D-ribose 1-phosphate. 5'-Methylthioadenosine + Orthophosphate <=> Adenine + S-Methyl-5-thio-D-ribose 1-phosphate (R01402, EC 2.4.2.28). Catalysed by 5'-methylthioadenosine phosphorylase: MTAP (106986378); purine-nucleoside/S-methyl-5'-thioadenosine phosphorylase / adenosine deaminase: LACC1 (106972021).
6) S-Methyl-5-thio-D-ribose 1-phosphate <=> S-Methyl-5-thio-D-ribulose 1-phosphate (R04420, EC 5.3.1.23). Catalysed by methylthioribose-1-phosphate isomerase: MRI1 (106986113).
7) S-Methyl-5-thio-D-ribulose 1-phosphate <=> 2,3-Diketo-5-methylthiopentyl-1-phosphate. S-Methyl-5-thio-D-ribulose 1-phosphate <=> 2,3-Diketo-5-methylthiopentyl-1-phosphate + H2O (R07392, EC 4.2.1.109). Catalysed by methylthioribulose-1-phosphate dehydratase: APIP (106976922).
8) 2,3-Diketo-5-methylthiopentyl-1-phosphate <=> 2-Hydroxy-3-keto-5-methylthiopentenyl-1-phosphate. Reaction R07393. No gene is listed for this step.
9) 2-Hydroxy-3-keto-5-methylthiopentenyl-1-phosphate <=> 1,2-Dihydroxy-5-(methylthio)pent-1-en-3-one. Reaction R07394. No gene is listed for this step.
- Alternative to steps 8-9: 2,3-Diketo-5-methylthiopentyl-1-phosphate <=> 1,2-Dihydroxy-5-(methylthio)pent-1-en-3-one. 2,3-Diketo-5-methylthiopentyl-1-phosphate + H2O <=> 1,2-Dihydroxy-5-(methylthio)pent-1-en-3-one + Orthophosphate (R07395, EC 3.1.3.77). Catalysed by enolase-phosphatase E1: ENOPH1 (106971287).
10) 1,2-Dihydroxy-5-(methylthio)pent-1-en-3-one <=> 4-Methylthio-2-oxobutanoic acid. 1,2-Dihydroxy-5-(methylthio)pent-1-en-3-one + Oxygen <=> 4-Methylthio-2-oxobutanoic acid + Formate (R07364, EC 1.13.11.54). Catalysed by 1,2-dihydroxy-3-keto-5-methylthiopentene dioxygenase: 106976610, ADI1 (113604906).
11) 4-Methylthio-2-oxobutanoic acid <=> L-Methionine. 4-Methylthio-2-oxobutanoic acid + L-Glutamate <=> L-Methionine + 2-Oxoglutarate (R07396, EC 2.6.1.5). Catalysed by tyrosine aminotransferase: TAT (106987553).

Leucine degradation, leucine => acetoacetate + acetyl-CoA (module M00036, complete in this genome)
1) L-Leucine <=> 4-Methyl-2-oxopentanoate. L-Leucine + 2-Oxoglutarate <=> 4-Methyl-2-oxopentanoate + L-Glutamate (R01090, EC 2.6.1.42). Catalysed by branched-chain amino acid aminotransferase: BCAT1 (106968775), BCAT2 (106988661).
2) 4-Methyl-2-oxopentanoate + Enzyme N6-(lipoyl)lysine => [Dihydrolipoyllysine-residue (2-methylpropanoyl)transferase] S-(3-methylbutanoyl)dihydrolipoyllysine. 4-Methyl-2-oxopentanoate + Thiamin diphosphate <=> 3-Methyl-1-hydroxybutyl-ThPP + CO2 (R07601, EC 1.2.4.4). Catalysed by 2-oxoisovalerate dehydrogenase E1 component subunit alpha: BCKDHA (106987684); 2-oxoisovalerate dehydrogenase E1 component subunit beta: BCKDHB (106976576). Then: 3-Methyl-1-hydroxybutyl-ThPP + Enzyme N6-(lipoyl)lysine <=> [Dihydrolipoyllysine-residue (2-methylpropanoyl)transferase] S-(3-methylbutanoyl)dihydrolipoyllysine + Thiamin diphosphate (R07602, EC 1.2.4.4). Catalysed by 2-oxoisovalerate dehydrogenase E1 component subunit alpha: BCKDHA; 2-oxoisovalerate dehydrogenase E1 component subunit beta: BCKDHB.
3) [Dihydrolipoyllysine-residue (2-methylpropanoyl)transferase] S-(3-methylbutanoyl)dihydrolipoyllysine <=> 3-Methylbutanoyl-CoA + Enzyme N6-(dihydrolipoyl)lysine. 3-Methylbutanoyl-CoA + Enzyme N6-(dihydrolipoyl)lysine <=> CoA + [Dihydrolipoyllysine-residue (2-methylpropanoyl)transferase] S-(3-methylbutanoyl)dihydrolipoyllysine (R04097, EC 2.3.1.168). Catalysed by 2-oxoisovalerate dehydrogenase E2 component (dihydrolipoyl transacylase): DBT (106976412).
4) Enzyme N6-(dihydrolipoyl)lysine <=> Enzyme N6-(lipoyl)lysine. Reaction R07618 (DLD), as in step 6 of module M00009.
5) From the product of step 3: 3-Methylbutanoyl-CoA <=> 3-Methylcrotonyl-CoA. 3-Methylbutanoyl-CoA + FAD <=> 3-Methylcrotonyl-CoA + FADH2 (R04095, EC 1.3.8.4, 1.3.8.7). Catalysed by acyl-CoA dehydrogenase: ACADM; isovaleryl-CoA dehydrogenase: IVD (106968541).
6) 3-Methylcrotonyl-CoA <=> 3-Methylglutaconyl-CoA. ATP + 3-Methylcrotonyl-CoA + HCO3- <=> ADP + Orthophosphate + 3-Methylglutaconyl-CoA (R04138, EC 6.4.1.4). Catalysed by 3-methylcrotonyl-CoA carboxylase alpha subunit: MCCC1 (106967360); 3-methylcrotonyl-CoA carboxylase beta subunit: MCCC2 (106977083).
7) 3-Methylglutaconyl-CoA <=> (S)-3-Hydroxy-3-methylglutaryl-CoA. (S)-3-Hydroxy-3-methylglutaryl-CoA <=> 3-Methylglutaconyl-CoA + H2O (R02085, EC 4.2.1.18). Catalysed by methylglutaconyl-CoA hydratase: AUH (106984738).
8) (S)-3-Hydroxy-3-methylglutaryl-CoA <=> Acetoacetate. (S)-3-Hydroxy-3-methylglutaryl-CoA <=> Acetyl-CoA + Acetoacetate (R01360, EC 4.1.3.4). Catalysed by hydroxymethylglutaryl-CoA lyase: HMGCLL1 (106973083), HMGCL (106977639).

GPI-anchor biosynthesis, core oligosaccharide (module M00065, complete in this genome)
1) 1-Phosphatidyl-D-myo-inositol <=> (GlcNAc)1 (Ino-P)1. UDP-N-acetyl-D-glucosamine + 1-Phosphatidyl-D-myo-inositol <=> UDP + G00143 (R05916, EC 2.4.1.198). Catalysed by phosphatidylinositol N-acetylglucosaminyltransferase subunit A: PIGA (106974231); phosphatidylinositol N-acetylglucosaminyltransferase subunit H: PIGH (106971537); phosphatidylinositol N-acetylglucosaminyltransferase subunit C: PIGC (106979845); phosphatidylinositol N-acetylglucosaminyltransferase subunit Q: PIGQ (106977331); phosphatidylinositol N-acetylglucosaminyltransferase subunit P: PIGP (106966986); dolichol phosphate-mannose biosynthesis regulatory protein: DPM2 (106966291); phosphatidylinositol N-acetylglucosaminyltransferase subunit Y: PIGY (106976218).
2) (GlcNAc)1 (Ino-P)1 <=> (GlcN)1 (Ino-P)1. G00143 + H2O <=> G00144 + Acetate (R05917, EC 3.5.1.89). Catalysed by N-acetylglucosaminylphosphatidylinositol deacetylase: PIGL (106981433).
3) (GlcN)1 (Ino-P)1 <=> (GlcN)1 (Ino(acyl)-P)1. G00144 + Palmitoyl-CoA <=> G00145 + CoA (R05918, EC 2.3.-.-). Catalysed by glucosaminylphosphatidylinositol acyltransferase: PIGW (106980422), PIGW (106980423).
4) (GlcN)1 (Ino(acyl)-P)1 <=> (GlcN)1 (Ino(acyl)-P)1 (Man)1. Dolichyl phosphate D-mannose + G00145 <=> Dolichyl phosphate + G00146 (R05919, EC 2.4.1.-). Catalysed by GPI mannosyltransferase 1 subunit M: PIGM (106985578); GPI mannosyltransferase 1 subunit X: PIGX (106987898).
5) (GlcN)1 (Ino(acyl)-P)1 (Man)1 <=> (GlcN)1 (Ino(acyl)-P)1 (Man)2. G00146 + Dolichyl phosphate D-mannose <=> G13128 + Dolichyl phosphate (R12350, EC 2.4.1.-). Catalysed by GPI mannosyltransferase 2: PIGV (106977555).
6) (GlcN)1 (Ino(acyl)-P)1 (Man)2 <=> (GlcN)1 (Ino(acyl)-P)1 (Man)2 (EtN)1 (P)1. G13128 + Phosphatidylethanolamine <=> G00148 + 1,2-Diacyl-sn-glycerol (R12351, EC 2.7.-.-). Catalysed by GPI ethanolamine phosphate transferase 1: PIGN (106979384).
7) (GlcN)1 (Ino(acyl)-P)1 (Man)2 (EtN)1 (P)1 <=> (GlcN)1 (Ino(acyl)-P)1 (Man)3 (EtN)1 (P)1. Dolichyl phosphate D-mannose + G00148 <=> Dolichyl phosphate + G00149 (R05922, EC 2.4.1.-). Catalysed by GPI mannosyltransferase 3: PIGB (106988972).
8) (GlcN)1 (Ino(acyl)-P)1 (Man)3 (EtN)1 (P)1 <=> (GlcN)1 (Ino(acyl)-P)1 (Man)3 (EtN)2 (P)2. Phosphatidylethanolamine + G00149 <=> 1,2-Diacyl-sn-glycerol + G13044 (R08107, EC 2.7.-.-). Catalysed by GPI ethanolamine phosphate transferase 2/3 subunit F: PIGF (106977227); GPI ethanolamine phosphate transferase 3 subunit O: PIGO (106981266).
